# Alanine, aspartate and glutamate metabolism - Lactococcus lactis subsp. lactis IO-1
KEGG pathway lls00250
Organism: Lactococcus lactis subsp. lactis IO-1 (Prokaryotes > Bacteria > Bacilli > Lactococcus)
The steps and any description are KEGG's general ones. This genome's genes are matched to them by orthology.
Class: Metabolism > Amino acid metabolism

Reactions:
  L-Glutamate <=> Ammonia + 2-Oxoglutarate. L-Glutamate + NADP+ + H2O <=> 2-Oxoglutarate + Ammonia + NADPH + H+ (R00248, EC 1.4.1.13). Catalysed by glutamate synthase (NADPH) large chain: gltB (lilo_1231); glutamate synthase (NADPH) small chain: glnD (lilo_1230).
  L-Glutamine + 2-Oxoglutarate => L-Glutamate. 2 L-Glutamate + NADP+ <=> L-Glutamine + 2-Oxoglutarate + NADPH + H+ (R00114, EC 1.4.1.13). Catalysed by glutamate synthase (NADPH) large chain: gltB; glutamate synthase (NADPH) small chain: glnD.
  L-Glutamate => L-Glutamine. ATP + L-Glutamate + Ammonia <=> ADP + Orthophosphate + L-Glutamine (R00253, EC 6.3.1.2). Catalysed by glutamine synthetase: glnA (lilo_2173).
  L-Glutamine => Ammonia + L-Glutamate. L-Glutamine + H2O <=> L-Glutamate + Ammonia (R00256, EC 3.5.1.2, 6.3.5.5). Catalysed by carbamoyl-phosphate synthase large subunit: carB (lilo_1333); carbamoyl-phosphate synthase small subunit: carA (lilo_1526); phosphoribosylformylglycinamidine synthase subunit PurQ / glutaminase: purQ (lilo_1460).
  L-Glutamine => Carbamoyl phosphate. 2 ATP + L-Glutamine + HCO3- + H2O <=> 2 ADP + Orthophosphate + L-Glutamate + Carbamoyl phosphate (R00575, EC 6.3.5.5). Catalysed by carbamoyl-phosphate synthase large subunit: carB; carbamoyl-phosphate synthase small subunit: carA.
  L-Glutamine => D-Glucosamine 6-phosphate. L-Glutamine + D-Fructose 6-phosphate <=> L-Glutamate + D-Glucosamine 6-phosphate (R00768, EC 2.6.1.16). Catalysed by glutamine---fructose-6-phosphate transaminase (isomerizing): glmS (lilo_0947).
  L-Glutamine => 5-Phosphoribosylamine. 5-Phosphoribosylamine + Diphosphate + L-Glutamate <=> L-Glutamine + 5-Phospho-alpha-D-ribose 1-diphosphate + H2O (R01072, EC 2.4.2.14). Catalysed by amidophosphoribosyltransferase: purF (lilo_1458).
  L-Alanine <=> Pyruvate. L-Alanine + 2-Oxoglutarate <=> Pyruvate + L-Glutamate (R00258, EC 2.6.1.2). Catalysed by alanine-synthesizing transaminase: aspC (lilo_0124).
  L-Asparagine => L-Aspartate. L-Asparagine + H2O <=> L-Aspartate + Ammonia (R00485, EC 3.5.1.1). Catalysed by L-asparaginase: ansB (lilo_0668).
  L-Aspartate <=> D-Aspartate (R00491, EC 5.1.1.13). Catalysed by aspartate racemase: racD (lilo_2194).
  L-Aspartate <=> L-Asparagine. ATP + L-Aspartate + L-Glutamine + H2O <=> AMP + Diphosphate + L-Asparagine + L-Glutamate (R00578, EC 6.3.5.4). Catalysed by asparagine synthase (glutamine-hydrolysing): asnB (lilo_0319), asnH (lilo_2196).
  L-Asparagine => 2-Oxosuccinamate. L-Asparagine + 2-Oxo acid <=> 2-Oxosuccinamate + L-Amino acid (R01346, EC 2.6.1.14). Catalysed by asparagine---oxo-acid transaminase: aspB (lilo_1833).
  L-Aspartate => N6-(1,2-Dicarboxyethyl)-AMP. GTP + IMP + L-Aspartate <=> GDP + Orthophosphate + N6-(1,2-Dicarboxyethyl)-AMP (R01135, EC 6.3.4.4). Catalysed by adenylosuccinate synthase: purA (lilo_1940).
  N6-(1,2-Dicarboxyethyl)-AMP => Fumarate. N6-(1,2-Dicarboxyethyl)-AMP <=> Fumarate + AMP (R01083, EC 4.3.2.2). Catalysed by adenylosuccinate lyase: purB (lilo_1621).
  L-Aspartate => N-Carbamoyl-L-aspartate. Carbamoyl phosphate + L-Aspartate <=> Orthophosphate + N-Carbamoyl-L-aspartate (R01397, EC 2.1.3.2). Catalysed by aspartate carbamoyltransferase catalytic subunit: pyrB (lilo_1527).
  L-Aspartate => N-(L-Arginino)succinate. ATP + L-Citrulline + L-Aspartate <=> AMP + Diphosphate + N-(L-Arginino)succinate (R01954, EC 6.3.4.5). Catalysed by argininosuccinate synthase: argG (lilo_0087).
  N-(L-Arginino)succinate => Fumarate. N-(L-Arginino)succinate <=> Fumarate + L-Arginine (R01086, EC 4.3.2.1). Catalysed by argininosuccinate lyase: argH (lilo_0088).

Compounds on the reference map, across all species:
Ammonia; Pyruvate; L-Glutamate; 2-Oxoglutarate; Oxaloacetate; L-Alanine; Succinate; L-Aspartate; L-Glutamine; Fumarate; L-Asparagine; Citrate; Carbamoyl phosphate; Succinate semialdehyde; 4-Aminobutanoate; D-Glucosamine 6-phosphate; D-Aspartate; N-Carbamoyl-L-aspartate; 2-Oxoglutaramate; N-Acetyl-L-aspartate; 2-Oxosuccinamate; 5-Phosphoribosylamine; N-(L-Arginino)succinate; N6-(1,2-Dicarboxyethyl)-AMP; (S)-1-Pyrroline-5-carboxylate; N-Acetylaspartylglutamate; beta-Citryl-L-glutamate; N-Acetylaspartylglutamylglutamate

Related pathways:
  Glycolysis / Gluconeogenesis; Citrate cycle (TCA cycle); Arginine biosynthesis; Purine metabolism; Pyrimidine metabolism; Glycine, serine and threonine metabolism; Monobactam biosynthesis; Lysine biosynthesis; Arginine and proline metabolism; Histidine metabolism; Cyanoamino acid metabolism; D-Amino acid metabolism; Glutathione metabolism; Amino sugar and nucleotide sugar metabolism; Pyruvate metabolism; Glyoxylate and dicarboxylate metabolism; Butanoate metabolism; C5-Branched dibasic acid metabolism; Nicotinate and nicotinamide metabolism; Pantothenate and CoA biosynthesis; Porphyrin metabolism; Nitrogen metabolism
